halo_metacyc_kegg (Halo-GEM): (S)-propane-1,2-diol degradation
Organism: an organism that the file does not name
3 reactions and 4 genes.

1. propionate kinase (PROPKIN-RXN), EC 2.7.2.1, 2.7.2.15
   ATP + propanoate <=> ADP + propanoyl phosphate  (system)
   Genes: TD01GL000937 or TD01GL002065

2. phosphate propanoyltransferase;phosphate propionyltransferase (PTAALT-RXN), EC 2.3.1.222
   propanoyl-CoA + phosphate <=> CoA + propanoyl phosphate  (system)
   Genes: TD01GL000936
   Evidence: PMID 17158662

3. CoA-dependent propionaldehyde dehydrogenase;propanal dehydrogenase (RXN-12736), EC 1.2.1.87
   CoA + 1-propanal + NAD+ <=> NADH + propanoyl-CoA + H+  (system)
   Genes: TD01GL000435